Generated from BioCyc Pathway/Genome Database (bioasp/shogen): superpathway of hexuronide and hexuronate degradation
Organism: an organism or community that the file does not name
8 reactions.
The model file names no subsystems; reactions are grouped by the subsystem or pathway that their identifiers have in BiGG, VMH, KEGG or MetaCyc, so a group may be only a fragment of its pathway.

reaction | equation | compartment | EC | gene rule | PMID
D-Galacturonate ketol-isomerase | D-galacturonate: C6H9O7 ⇌ D-tagaturonate: C6H9O7 | CCO-CYTOSOL | - | - | -
D-Altronate:NAD+ 3-oxidoreductase | NAD+: C21H26N7O14P2 + D-altronate: C6H11O7 ⇌ H+: H + NADH: C21H27N7O14P2 + D-tagaturonate: C6H9O7 | CCO-CYTOSOL | - | - | -
D-mannonate dehydrogenase | NAD+: C21H26N7O14P2 + D-mannonate: C6H11O7 ⇌ D-fructuronate: C6H9O7 + H+: H + NADH: C21H27N7O14P2 | CCO-CYTOSOL | - | - | -
D-glucuronate aldose-ketose-isomerase | D-glucuronate: C6H9O7 ⇌ D-fructuronate: C6H9O7 | CCO-CYTOSOL | - | - | -
D-Altronate hydro-lyase | D-altronate: C6H11O7 → H2O: H2O + 2-dehydro-3-deoxy-D-gluconate: C6H9O6 | CCO-CYTOSOL | - | - | -
beta-D-glucuronoside glucuronosohydrolase | H2O: H2O + a beta-D-glucuronoside: → D-glucuronate: C6H9O7 + an alcohol: | CCO-CYTOSOL | - | - | -
ATP:2-dehydro-3-deoxy-D-gluconate 6-phosphotransferase | 2-dehydro-3-deoxy-D-gluconate: C6H9O6 + ATP: C10H12N5O13P3 → H+: H + 2-dehydro-3-deoxy-D-gluconate-6-phosphate: C6H8O9P + ADP: C10H12N5O10P2 | CCO-CYTOSOL | - | - | -
D-mannonate hydro-lyase | D-mannonate: C6H11O7 → H2O: H2O + 2-dehydro-3-deoxy-D-gluconate: C6H9O6 | CCO-CYTOSOL | - | - | -